blankName (QuantitativeBiology/ai-hackathon-humangem): Chondroitin / heparan sulfate biosynthesis
Organism: Homo sapiens
45 reactions and 43 genes.

1. MAR07200, EC 2.4.2.26
   [protein]-L-serine + UDP-xylose => H+ + UDP + Xyl-L-Ser-[protein]  (endoplasmic reticulum)
   Genes: XYLT2 or XYLT1

2. MAR07202, EC 2.4.1.133
   UDP-galactose + Xyl-L-Ser-[protein] => Gal-Xyl-L-Ser-[protein] + H+ + UDP  (Golgi apparatus)
   Genes: B4GALT7

3. MAR07203, EC 2.4.1.134
   Gal-Xyl-L-Ser-[protein] + UDP-galactose => Gal2-Xyl-L-Ser-[protein] + H+ + UDP  (Golgi apparatus)
   Genes: B3GALT6

4. MAR07205, EC 2.4.1.135
   Gal2-Xyl-L-Ser-[protein] + UDP-glucuronate => 3-beta-D-glucuronosyl-3-beta-D-galactosyl-4-beta-D-galactosyl-O-beta-D-xylosylprotein + H+ + UDP  (Golgi apparatus)
   Genes: B3GAT1 or B3GAT2 or B3GAT3

5. MAR07206, EC 2.4.1.174
   3-beta-D-glucuronosyl-3-beta-D-galactosyl-4-beta-D-galactosyl-O-beta-D-xylosylprotein + UDP-N-acetyl-D-galactosamine => chondroitin sulfate precursor (GalNAc-GlcA-(Gal)2-Xyl-L-Ser (protein)) + H+ + UDP  (Golgi apparatus)
   Genes: CSGALNACT1 or CSGALNACT2

6. MAR07491, EC 2.8.2.5, 2.8.2.35
   chondroitin sulfate precursor (GalNAc-GlcA-(Gal)2-Xyl-L-Ser (protein)) + 2 PAPS => chondroitin sulfate A (GalNAc4S-GlcA), B (IdoA2S-GalNAc4S), and E (GalNAc4,6diS-GlcA), precursor 1 + 2 H+ + 2 PAP  (Golgi apparatus)
   Genes: CHST12 or CHST14 or CHST11 or CHST13

7. MAR07492, EC 2.8.2.17
   chondroitin sulfate A (GalNAc4S-GlcA), B (IdoA2S-GalNAc4S), and E (GalNAc4,6diS-GlcA), precursor 1 + 2 PAPS => chondroitin sulfate E (GalNAc4,6diS-GlcA), precursor 2 + 2 H+ + 2 PAP  (Golgi apparatus)
   Genes: CHST7

8. MAR07493, EC 2.4.1.175, 2.4.1.226
   chondroitin sulfate E (GalNAc4,6diS-GlcA), precursor 2 + UDP-glucuronate => chondroitin sulfate E (GalNAc4,6diS-GlcA), precursor 3 + H+ + UDP  (Golgi apparatus)
   Genes: CHPF2 or CHPF or CHSY1 or CHSY3

9. MAR07494, EC 2.4.1.226
   chondroitin sulfate E (GalNAc4,6diS-GlcA), precursor 3 + UDP-N-acetylglucosamine => chondroitin sulfate E (GalNAc4,6diS-GlcA), precursor 4 + H+ + UDP  (Golgi apparatus)
   Genes: CHPF or CHSY1 or CSGALNACT1 or CSGALNACT2 or CHSY3

10. MAR07551
   chondroitin sulfate E (GalNAc4,6diS-GlcA), precursor 4 + PAPS => chondroitin sulfate E (GalNAc4,6diS-GlcA), precursor 5a + H+ + PAP  (Golgi apparatus)
   Genes: CHST12 or CHST14 or CHST11 or CHST13

11. MAR07553, EC 2.8.2.17
   chondroitin sulfate E (GalNAc4,6diS-GlcA), precursor 5a + PAPS => chondroitin sulfate E (GalNAc4,6diS-GlcA) proteoglycan + H+ + PAP  (Golgi apparatus)
   Genes: CHST7

12. MAR07552, EC 2.8.2.17, 2.8.2.33
   chondroitin sulfate E (GalNAc4,6diS-GlcA), precursor 4 + PAPS => chondroitin sulfate E (GalNAc4,6diS-GlcA), precursor 5b + H+ + PAP  (Golgi apparatus)
   Genes: CHST3 or CHST7 or CHST15

13. MAR07554
   chondroitin sulfate E (GalNAc4,6diS-GlcA), precursor 5b + PAPS => chondroitin sulfate E (GalNAc4,6diS-GlcA) proteoglycan + H+ + PAP  (Golgi apparatus)
   Evidence: PMID 10956661

14. MAR07495, EC 2.4.1.175, 2.4.1.226
   chondroitin sulfate A (GalNAc4S-GlcA), B (IdoA2S-GalNAc4S), and E (GalNAc4,6diS-GlcA), precursor 1 + UDP-glucuronate => chondroitin sulfate A (GalNAc4S-GlcA) and B (IdoA2S-GalNAc4S), precursor 2 + H+ + UDP  (Golgi apparatus)
   Genes: CHPF2 or CHPF or CHSY1 or CHSY3

15. MAR07496, EC 2.4.1.226
   chondroitin sulfate A (GalNAc4S-GlcA) and B (IdoA2S-GalNAc4S), precursor 2 + UDP-N-acetylglucosamine => chondroitin sulfate A (GalNAc4S-GlcA) and B (IdoA2S-GalNAc4S), precursor 3 + H+ + UDP  (Golgi apparatus)
   Genes: CHPF or CHSY1 or CSGALNACT1 or CSGALNACT2 or CHSY3

16. MAR07497
   chondroitin sulfate A (GalNAc4S-GlcA) and B (IdoA2S-GalNAc4S), precursor 3 => chondroitin sulfate B (IdoA2S-GalNAc4S), precursor 4  (Golgi apparatus)

17. MAR07509, EC 2.8.2.5, 2.8.2.35
   chondroitin sulfate B (IdoA2S-GalNAc4S), precursor 4 + PAPS => chondroitin sulfate B (IdoA2S-GalNAc4s), precursor 5 + H+ + PAP  (Golgi apparatus)
   Genes: CHST12 or CHST14 or CHST11 or CHST13

18. MAR07510, EC 5.1.3.19, 2.8.2.-
   chondroitin sulfate B (IdoA2S-GalNAc4s), precursor 5 + PAPS => chondroitin sulfate B - dermatan sulfate (IdoA2S-GalNAc4S) proteoglycan + H+ + PAP  (Golgi apparatus)
   Genes: DSE or UST

19. MAR07498
   chondroitin sulfate A (GalNAc4S-GlcA) and B (IdoA2S-GalNAc4S), precursor 3 + PAPS => chondroitin sulfate A (GalNAc4S-GlcA) proteoglycan + H+ + PAP  (Golgi apparatus)
   Genes: CHST12 or CHST14 or CHST11 or CHST13

20. MAR07519, EC 2.8.2.17, 2.8.2.33
   chondroitin sulfate precursor (GalNAc-GlcA-(Gal)2-Xyl-L-Ser (protein)) + 2 PAPS => chondroitin sulfate C (GalNAc6S-GlcA) and D (GlcNAc6S-GlcA2S), precursor 1 + 2 H+ + 2 PAP  (Golgi apparatus)
   Genes: CHST3 or CHST7 or CHST15

21. MAR07490
   chondroitin sulfate C (GalNAc6S-GlcA) and D (GlcNAc6S-GlcA2S), precursor 1 + 2 PAPS => chondroitin sulfate E (GalNAc4,6diS-GlcA), precursor 2 + 2 H+ + 2 PAP  (Golgi apparatus)

22. MAR07520, EC 2.4.1.175, 2.4.1.226
   chondroitin sulfate C (GalNAc6S-GlcA) and D (GlcNAc6S-GlcA2S), precursor 1 + UDP-glucuronate => chondroitin sulfate C (GalNAc6S-GlcA), precursor 2 + H+ + UDP  (Golgi apparatus)
   Genes: CHPF2 or CHPF or CHSY1 or CHSY3

23. MAR07521, EC 2.4.1.226
   chondroitin sulfate C (GalNAc6S-GlcA), precursor 2 + UDP-N-acetylglucosamine => chondroitin sulfate C (GalNAc6S-GlcA), precursor 3 + H+ + UDP  (Golgi apparatus)
   Genes: CHPF or CHSY1 or CSGALNACT1 or CSGALNACT2 or CHSY3

24. MAR07522, EC 2.8.2.17, 2.8.2.33
   chondroitin sulfate C (GalNAc6S-GlcA), precursor 3 + PAPS => chondroitin sulfate C (GalNAc6S-GlcA) proteoglycan + H+ + PAP  (Golgi apparatus)
   Genes: CHST3 or CHST7 or CHST15

25. MAR07534, EC 2.8.2.-
   chondroitin sulfate C (GalNAc6S-GlcA) and D (GlcNAc6S-GlcA2S), precursor 1 + PAPS => chondroitin sulfate D (GlcNAc6S-GlcA2S) precursor 2 + H+ + PAP  (Golgi apparatus)
   Genes: UST

26. MAR07535, EC 2.4.1.175, 2.4.1.226
   chondroitin sulfate D (GlcNAc6S-GlcA2S) precursor 2 + UDP-glucuronate => chondroitin sulfate D (GlcNAc6S-GlcA2S), precursor 3 + H+ + UDP  (Golgi apparatus)
   Genes: CHPF2 or CHPF or CHSY1 or CHSY3

27. MAR07536, EC 2.4.1.226
   chondroitin sulfate D (GlcNAc6S-GlcA2S), precursor 3 + UDP-N-acetylglucosamine => chondroitin sulfate D (GlcNAc6S-GlcA2S), precursor 4 + H+ + UDP  (Golgi apparatus)
   Genes: CHPF or CHSY1 or CSGALNACT1 or CSGALNACT2 or CHSY3

28. MAR07537, EC 2.8.2.17, 2.8.2.33
   chondroitin sulfate D (GlcNAc6S-GlcA2S), precursor 4 + PAPS => chondroitin sulfate D (GlcNAc6S-GlcA2S), precursor 5 + H+ + PAP  (Golgi apparatus)
   Genes: CHST3 or CHST7 or CHST15

29. MAR07538, EC 2.8.2.-
   chondroitin sulfate D (GlcNAc6S-GlcA2S), precursor 5 + PAPS => chondroitin sulfate D (GlcNAc6S-GlcA2S) proteoglycan + H+ + PAP  (Golgi apparatus)
   Genes: UST

30. MAR07207, EC 2.4.1.223
   3-beta-D-glucuronosyl-3-beta-D-galactosyl-4-beta-D-galactosyl-O-beta-D-xylosylprotein + UDP-N-acetylglucosamine => H+ + heparan sulfate, precursor 1 + UDP  (Golgi apparatus)
   Genes: EXTL3 or EXTL2

31. MAR07208, EC 2.4.1.224, 2.4.1.225
   heparan sulfate, precursor 1 + UDP-glucuronate => H+ + heparan sulfate, precursor 2 + UDP  (Golgi apparatus)
   Genes: EXT2 and EXT1

32. MAR07209, EC 2.4.1.223, 2.4.1.224, 2.4.1.225
   heparan sulfate, precursor 2 + UDP-N-acetylglucosamine => H+ + heparan sulfate, precursor 3 + UDP  (Golgi apparatus)
   Genes: (EXT2 and EXT1) or EXTL3 or EXTL1

33. MAR07210, EC 2.4.1.224, 2.4.1.225
   heparan sulfate, precursor 3 + UDP-glucuronate => H+ + heparan sulfate, precursor 4 + UDP  (Golgi apparatus)
   Genes: EXT2 and EXT1

34. MAR07211, EC 2.4.1.223, 2.4.1.224, 2.4.1.225
   heparan sulfate, precursor 4 + UDP-N-acetylglucosamine => H+ + heparan sulfate, precursor 5 + UDP  (Golgi apparatus)
   Genes: (EXT2 and EXT1) or EXTL3 or EXTL1

35. MAR07212, EC 2.4.1.224, 2.4.1.225
   heparan sulfate, precursor 5 + UDP-glucuronate => H+ + heparan sulfate, precursor 6 + UDP  (Golgi apparatus)
   Genes: EXT2 and EXT1

36. MAR07213, EC 2.4.1.223, 2.4.1.224, 2.4.1.225
   heparan sulfate, precursor 6 + UDP-N-acetylglucosamine => H+ + heparan sulfate, precursor 7 + UDP  (Golgi apparatus)
   Genes: (EXT2 and EXT1) or EXTL3 or EXTL1

37. MAR07214, EC 2.4.1.224, 2.4.1.225
   heparan sulfate, precursor 7 + UDP-glucuronate => H+ + heparan sulfate, precursor 8 + UDP  (Golgi apparatus)
   Genes: EXT2 and EXT1

38. MAR07215, EC 2.4.1.223, 2.4.1.224, 2.4.1.225
   heparan sulfate, precursor 8 + UDP-N-acetylglucosamine => H+ + heparan sulfate, precursor 9 + UDP  (Golgi apparatus)
   Genes: (EXT2 and EXT1) or EXTL3 or EXTL1

39. MAR07216, EC 2.8.2.8
   4 H2O + heparan sulfate, precursor 9 + 4 PAPS => 4 acetate + 4 H+ + heparan sulfate, precursor 10 + 4 PAP  (Golgi apparatus)
   Genes: NDST1 or NDST4 or NDST3 or NDST2

40. heparosan-N-sulfate-D-glucuronate glucurono-5-epimerase, EC 5.1.3.17
   heparan sulfate, precursor 10 => heparan sulfate, precursor 11  (Golgi apparatus)
   Genes: GLCE

41. MAR07218, EC 2.8.2.-
   heparan sulfate, precursor 11 + 2 PAPS => 2 H+ + heparan sulfate, precursor 12 + 2 PAP  (Golgi apparatus)
   Genes: HS2ST1

42. MAR07219, EC 2.8.2.-
   heparan sulfate, precursor 12 + 3 PAPS => 3 H+ + heparan sulfate, precursor 13 + 3 PAP  (Golgi apparatus)
   Genes: HS6ST1 or HS6ST2 or HS6ST3

43. MAR07220, EC 2.8.2.23
   heparan sulfate, precursor 13 + PAPS => H+ + heparan sulfate, precursor 14 + PAP  (Golgi apparatus)
   Genes: HS3ST1 or HS3ST4 or HS3ST5

44. MAR07221, EC 2.8.2.23, 2.8.2.29
   heparan sulfate, precursor 14 + PAPS => H+ + heparan sulfate, precursor 15 + PAP  (Golgi apparatus)
   Genes: HS3ST2 or HS3ST4 or HS3ST5

45. MAR07222, EC 2.8.2.23, 2.8.2.30
   heparan sulfate, precursor 15 + PAPS => H+ + heparan sulfate proteoglycan + PAP  (Golgi apparatus)
   Genes: HS3ST1 or HS3ST3B1 or HS3ST3A1 or HS3ST6 or HS3ST4 or HS3ST5

Genes: XYLT2, XYLT1, B4GALT7, B3GALT6, B3GAT1, B3GAT2, B3GAT3, CSGALNACT1, CSGALNACT2, EXTL3, EXTL2, EXT2, EXT1, EXTL1, NDST1, NDST4, NDST3, NDST2, GLCE, HS2ST1, HS6ST1, HS6ST2, HS6ST3, HS3ST1, HS3ST4, HS3ST5, HS3ST2, HS3ST3B1, HS3ST3A1, HS3ST6, CHST12, CHST14, CHST11, CHST13, CHST7, CHPF2, CHPF, CHSY1, CHSY3, DSE, UST, CHST3, CHST15